Glycosphingolipid biosynthesis - globoseries in Arabidopsis thaliana
Subsystem of manualGapfilling (sysbiolux/ISB705MetabolicNetworkModeling), a genome-scale metabolic model of Arabidopsis thaliana. It holds 3 reactions and 4 genes.

1. glycosyl hydrolase family 20 protein
   Globoside + H2O_c <=> Globotriaosylceramide + N-Acetyl-D-galactosamine  (unknownCompartment3)
   Genes: HEXO2 [AT1G05590] or HEXO1 [AT3G55260]
   Note: GENE_LIST: AT1G05590 AT3G55260
Gene Name:
Enzyme Name: glycosyl hydrolase family 20 protein
EC: 3.2.1.52

2. alpha-galactosidase, putative / melibiase, putative / alpha-D-galactoside galactohydrolase, putative
   Globotriaosylceramide + H2O_c <=> Lactosylceramide + alpha-D-Galactose  (unknownCompartment3)
   Genes: AT3G56310
   Note: GENE_LIST: AT3G56310
Gene Name:
Enzyme Name: alpha-galactosidase, putative / melibiase, putative / alpha-D-galactoside galactohydrolase, putative
EC: 3.2.1.22

3. galactoside 2-alpha-L-fucosyltransferase / xyloglucan alpha-(1,2)-fucosyltransferase (FUT1) (FT1)
   GDP-L-fucose + Galactosylgloboside <=> GDP + Globo-H  (unknownCompartment3)
   Genes: FT1 [AT2G03220]
   Note: GENE_LIST: AT2G03220
Gene Name:
Enzyme Name: galactoside 2-alpha-L-fucosyltransferase / xyloglucan alpha-(1,2)-fucosyltransferase (FUT1) (FT1)
EC: 2.4.1.69